One subsystem of EMBL GEMs Escherichia coli O104 H4 str 2011C 3493, a genome-scale metabolic model of Escherichia coli O104 H4 str 2011C 3493: 61 reactions and 53 genes.
The model file names no subsystems; reactions are grouped by the subsystem or pathway that their identifiers have in BiGG, VMH, KEGG or MetaCyc, so a group may be only a fragment of its pathway.

1. Enterobacterial common antigen transferase (flippase, cytoplasm to periplasm)
   Undecaprenyl-diphospho N-acetylglucosamine-N-acetylmannosaminuronate-N-acetamido-4,6-dideoxy-D-galactose [cytosol] -> Undecaprenyl-diphospho N-acetylglucosamine-N-acetylmannosaminuronate-N-acetamido-4,6-dideoxy-D-galactose [periplasm]
   Genes: YP_006781627.1

2. Enterobacterial common antigen polymerase (periplasm)
   2 Undecaprenyl-diphospho N-acetylglucosamine-N-acetylmannosaminuronate-N-acetamido-4,6-dideoxy-D-galactose -> (enterobacterial common antigen)x2 undecaprenyl-diphosphate + H+ + Undecaprenyl diphosphate  (periplasm)
   Genes: YP_006781625.1 and YP_006781634.1

3. Enterobacterial common antigen polymerase (periplasm)
   (enterobacterial common antigen)x2 undecaprenyl-diphosphate + Undecaprenyl-diphospho N-acetylglucosamine-N-acetylmannosaminuronate-N-acetamido-4,6-dideoxy-D-galactose -> (enterobacterial common antigen)x3 undecaprenyl-diphosphate + H+ + Undecaprenyl diphosphate  (periplasm)
   Genes: YP_006781625.1 and YP_006781634.1

4. Enterobacterial common antigen polymerase (periplasm)
   (enterobacterial common antigen)x3 undecaprenyl-diphosphate + Undecaprenyl-diphospho N-acetylglucosamine-N-acetylmannosaminuronate-N-acetamido-4,6-dideoxy-D-galactose -> (enterobacterial common antigen)x4 undecaprenyl-diphosphate + H+ + Undecaprenyl diphosphate  (periplasm)
   Genes: YP_006781625.1 and YP_006781634.1

5. Enterobacterial common antigen (x4) O-antigen ligase (periplasm)
   Core oligosaccharide lipid A + (enterobacterial common antigen)x4 undecaprenyl-diphosphate -> (enterobacterial common antigen)x4 core oligosaccharide lipid A + H+ + Undecaprenyl diphosphate  (periplasm)

6. Enterobacterial common antigen (x4) core oligosaccharide lipid A transport via ABC system (periplasm to extracellular)
   ATP [cytosol] + H2O [cytosol] + (enterobacterial common antigen)x4 core oligosaccharide lipid A [periplasm] -> ADP [cytosol] + H+ [cytosol] + Phosphate [cytosol] + (enterobacterial common antigen)x4 core oligosaccharide lipid A [extracellular space]
   Genes: YP_006777317.1 and YP_006777318.1 and YP_006777319.1 and YP_006781123.1 and YP_006781124.1

7. Lipid A core kinase (periplasm)
   Core oligosaccharide lipid A + Undecaprenyl diphosphate -> Core oligosaccharide lipid A diphosphate + Undecaprenyl phosphate  (periplasm)
   Genes: YP_006778419.1

8. Core oligosaccharide lipid A diphosphate transport via ABC system (periplasm to extracellular)
   ATP [cytosol] + H2O [cytosol] + Core oligosaccharide lipid A diphosphate [periplasm] -> ADP [cytosol] + H+ [cytosol] + Phosphate [cytosol] + Core oligosaccharide lipid A diphosphate [extracellular space]
   Genes: YP_006777317.1 and YP_006777318.1 and YP_006777319.1 and YP_006781123.1 and YP_006781124.1

9. Undecaprenyl phosphate transport (cytoplasm to periplasm)
   Undecaprenyl phosphate [periplasm] -> Undecaprenyl phosphate [cytosol]

10. Undecaprenyl phosphate-L-Ara4FN transferase
   Undecaprenyl phosphate + Uridine 5''-diphospho-{beta}-4-deoxy-4-formamido-L-arabinose -> Undecaprenyl phosphate-4-amino-4-formyl-L-arabinose + UDP  (cytosol)
   Genes: YP_006778349.1

11. Undecaprenyl phosphate-L-Ara4FN formylase
   H2O + Undecaprenyl phosphate-4-amino-4-formyl-L-arabinose -> Formate + Undecaprenyl phosphate-4-amino-4-deoxy-L-arabinose  (cytosol)
   Genes: YP_006778347.1

12. Transport (cytoplasm to periplasm)
   Undecaprenyl phosphate-4-amino-4-deoxy-L-arabinose [cytosol] -> Undecaprenyl phosphate-4-amino-4-deoxy-L-arabinose [periplasm]
   Genes: YP_006778344.1 and YP_006778345.1

13. 4-amino-4-deoxy-L-arabinotransferase (LPS lipid A modification, periplasmic face of membrane))
   Core oligosaccharide lipid A + Undecaprenyl phosphate-4-amino-4-deoxy-L-arabinose -> 4-Amino-4-deoxy-L-arabinose modified core oligosaccharide lipid A + Undecaprenyl phosphate  (periplasm)
   Genes: YP_006778346.1

14. Arabinose modified core oligosaccharide lipid A transport via ABC system (periplasm to extracellular)
   ATP [cytosol] + H2O [cytosol] + 4-Amino-4-deoxy-L-arabinose modified core oligosaccharide lipid A [periplasm] -> ADP [cytosol] + H+ [cytosol] + Phosphate [cytosol] + 4-Amino-4-deoxy-L-arabinose modified core oligosaccharide lipid A [extracellular space]
   Genes: YP_006777317.1 and YP_006777318.1 and YP_006777319.1 and YP_006781123.1 and YP_006781124.1

15. KDO(2)-lipid IV A transport via ABC system (periplasm to extracellular)
   ATP [cytosol] + H2O [cytosol] + KDO(2)-lipid IV(A) [periplasm] -> ADP [cytosol] + H+ [cytosol] + Phosphate [cytosol] + KDO(2)-lipid IV(A) [extracellular space]
   Genes: YP_006777317.1 and YP_006777318.1 and YP_006777319.1 and YP_006781123.1 and YP_006781124.1

16. 3-deoxy -D-manno-octulosonic -acid 8-phosphate synthase, EC 2.5.1.55
   D-Arabinose 5-phosphate + H2O + Phosphoenolpyruvate -> 3-Deoxy-D-manno-octulosonate 8-phosphate + Phosphate  (cytosol)
   Genes: YP_006779597.1

17. 3-deoxy-manno-octulosonate-8-phosphatase, EC 3.1.3.45
   H2O + 3-Deoxy-D-manno-octulosonate 8-phosphate -> 3-Deoxy-D-manno-2-octulosonate + Phosphate  (cytosol)
   Genes: YP_006777320.1

18. 3-deoxy-manno-octulosonate cytidylyltransferase, EC 2.7.7.38
   CTP + 3-Deoxy-D-manno-2-octulosonate -> CMP-3-deoxy-D-manno-octulosonate + Diphosphate  (cytosol)
   Genes: YP_006780026.1

19. 3-deoxy-D-manno-octulosonic acid transferase, EC 2.4.99.12
   CMP-3-deoxy-D-manno-octulosonate + 2,3,2'3'-Tetrakis(beta-hydroxymyristoyl)-D-glucosaminyl-1,6-beta-D-glucosamine 1,4'-bisphosphate -> CMP + H+ + KDO-lipid IV(A)  (cytosol)
   Genes: YP_006776871.1

20. 3-deoxy-D-manno-octulosonic acid transferase, EC 2.4.99.13
   CMP-3-deoxy-D-manno-octulosonate + KDO-lipid IV(A) -> CMP + H+ + KDO(2)-lipid IV(A)  (cytosol)
   Genes: YP_006776871.1

21. Endotoxin Synthesis (lauroyl transferase), EC 2.3.1.241
   Dodecanoyl-ACP (n-C12:0ACP) + KDO(2)-lipid IV(A) -> Acyl carrier protein + KDO(2)-lipid IV(A) with laurate  (cytosol)
   Genes: YP_006779737.1

22. UDP-N-acetylglucosamine acyltransferase, EC 2.3.1.129
   (R)-3-Hydroxytetradecanoyl-[acyl-carrier protein] + UDP-N-acetyl-D-glucosamine <-> Acyl carrier protein + UDP-3-O-(3-hydroxytetradecanoyl)-N-acetylglucosamine  (cytosol)
   Genes: YP_006780797.1 or (YP_006779697.1 and YP_006780797.1)

23. UDP-3-O-acetylglucosamine deacetylase, EC 3.5.1.108
   H2O + UDP-3-O-(3-hydroxytetradecanoyl)-N-acetylglucosamine -> Acetate + UDP-3-O-(3-hydroxytetradecanoyl)-D-glucosamine  (cytosol)
   Genes: YP_006780879.1

24. UDP-3-O-(3-hydroxymyristoyl)glucosamine acyltransferase, EC 2.3.1.191
   (R)-3-Hydroxytetradecanoyl-[acyl-carrier protein] + UDP-3-O-(3-hydroxytetradecanoyl)-D-glucosamine -> Acyl carrier protein + H+ + UDP-2,3-bis(3-hydroxytetradecanoyl)glucosamine  (cytosol)
   Genes: YP_006780799.1

25. Lipid A disaccaride synthase, EC 2.4.1.182
   2,3-Bis(3-hydroxytetradecanoyl)-beta-D-glucosaminyl 1-phosphate + UDP-2,3-bis(3-hydroxytetradecanoyl)glucosamine -> H+ + Lipid A Disaccharide + UDP  (cytosol)
   Genes: YP_006780796.1

26. Tetraacyldisaccharide 4'kinase, EC 2.7.1.130
   ATP + Lipid A Disaccharide -> ADP + H+ + 2,3,2'3'-Tetrakis(beta-hydroxymyristoyl)-D-glucosaminyl-1,6-beta-D-glucosamine 1,4'-bisphosphate  (cytosol)
   Genes: YP_006780029.1

27. UDP-sugar hydrolase, EC 3.6.1.54
   H2O + UDP-2,3-bis(3-hydroxytetradecanoyl)glucosamine -> 2 H+ + 2,3-Bis(3-hydroxytetradecanoyl)-beta-D-glucosaminyl 1-phosphate + UMP  (cytosol)
   Genes: YP_006780447.1 or YP_006780489.1

28. Endotoxin Synthesis (myristoyl transferase), EC 2.3.1.243
   KDO(2)-lipid IV(A) with laurate + Myristoyl-ACP (n-C14:0ACP) -> Acyl carrier protein + KDO(2)-lipid (A)  (cytosol)
   Genes: YP_006778826.1 or YP_006781077.1

29. Heptosyltransferase I (LPS core synthesis), EC 2.4
   ADP-L-glycero-D-manno-heptose + KDO(2)-lipid (A) -> ADP + H+ + Heptosyl-kdo2-lipidA  (cytosol)
   Genes: YP_006776880.1

30. Heptosyltransferase II (LPS core synthesis), EC 2
   ADP-L-glycero-D-manno-heptose + Heptosyl-kdo2-lipidA -> ADP + H+ + Heptosyl-heptosyl-kdo2-lipidA  (cytosol)
   Genes: YP_006776881.1

31. LPS heptose kinase I (LPS core synthesis)
   ATP + Heptosyl-heptosyl-kdo2-lipidA -> ADP + H+ + Phospho-heptosyl-heptosyl-kdo2-lipidA  (cytosol)
   Genes: YP_006776874.1 or YP_006778364.1

32. Heptosyltransferase III (LPS core synthesis)
   ADP-L-glycero-D-manno-heptose + Phospho-heptosyl-heptosyl-kdo2-lipidA -> ADP + H+ + Heptosyl-phospho-heptosyl-heptosyl-kdo2-lipidA  (cytosol)
   Genes: YP_006776872.1

33. LPS heptose kinase II (LPS core synthesis)
   ATP + Heptosyl-phospho-heptosyl-heptosyl-kdo2-lipidA -> ADP + H+ + Phospho-heptosyl-phospho-heptosyl-heptosyl-kdo2-lipidA  (cytosol)
   Genes: YP_006776876.1

34. 3-deoxy-D-manno-octulosonic acid transferase III (LPS core biosynthesis)
   CMP-3-deoxy-D-manno-octulosonate + Phospho-heptosyl-phospho-heptosyl-heptosyl-kdo2-lipidA -> CMP + H+ + Kdo-phospho-heptosyl-phospho-heptosyl-heptosyl-kdo2-lipidA  (cytosol)

35. Rhamnosyltransferase I (LPS core biosynthesis)
   DTDP-L-rhamnose + Kdo-phospho-heptosyl-phospho-heptosyl-heptosyl-kdo2-lipidA -> DTDP + H+ + Inner core oligosaccharide lipid A (E coli)  (cytosol)

36. Glucosyltransferase I (LPS core synthesis)
   Inner core oligosaccharide lipid A (E coli) + UDPglucose -> Glucosyl-inner core oligosaccharide lipid A + H+ + UDP  (cytosol)
   Genes: YP_006776873.1

37. Galactosyltransferase I (LPS core synthesis)
   Glucosyl-inner core oligosaccharide lipid A + UDPglucose -> Galactosyl-glucosyl-inner core oligosaccharide lipid A + H+ + UDP  (cytosol)

38. Glucosyltransferase II (LPS core synthesis)
   Galactosyl-glucosyl-inner core oligosaccharide lipid A + UDPglucose -> Glucosyl-galactosyl-glucosyl-inner core oligosaccharide lipid A + H+ + UDP  (cytosol)
   Genes: YP_006776875.1

39. Glucosyltransferase III (LPS core synthesis)
   Glucosyl-galactosyl-glucosyl-inner core oligosaccharide lipid A + UDPglucose -> Glucosyl-glucosyl-galactosyl-glucosyl-inner core oligosaccharide lipid A + H+ + UDP  (cytosol)
   Genes: YP_006776877.1 or YP_006778045.1

40. Heptosyltransferase IV (LPS core synthesis), EC 2.4.1.56
   ADP-L-glycero-D-manno-heptose + Glucosyl-glucosyl-galactosyl-glucosyl-inner core oligosaccharide lipid A -> ADP + Core oligosaccharide lipid A + H+  (cytosol)

41. Core oligosaccharide lipid A transport via ABC system (periplasm)
   ATP [cytosol] + Core oligosaccharide lipid A [cytosol] + H2O [cytosol] -> ADP [cytosol] + H+ [cytosol] + Phosphate [cytosol] + Core oligosaccharide lipid A [periplasm]
   Genes: YP_006780030.1 or YP_006780521.1

42. Core oligosaccharide lipid A transport via ABC system (periplasm to extracellular)
   ATP [cytosol] + H2O [cytosol] + Core oligosaccharide lipid A [periplasm] -> ADP [cytosol] + H+ [cytosol] + Phosphate [cytosol] + Core oligosaccharide lipid A [extracellular space]
   Genes: YP_006777317.1 and YP_006777318.1 and YP_006777319.1 and YP_006781123.1 and YP_006781124.1

43. Core oligosaccharide lipid A:hexadecanoate transferase (n-C16:0) (extracellular membrane)
   Core oligosaccharide lipid A + H+ + Hexadecanoate (n-C16:0) -> H2O + Hepta-acylated core oligosaccharide lipid A (E. coli)  (extracellular space)
   Genes: YP_006780368.1

44. Lipid A transport via ABC system (periplasm)
   ATP [cytosol] + H2O [cytosol] + KDO(2)-lipid (A) [cytosol] -> ADP [cytosol] + H+ [cytosol] + Phosphate [cytosol] + KDO(2)-lipid (A) [periplasm]
   Genes: YP_006780030.1 or YP_006780521.1

45. Lipid A transport via ABC system (periplasm to extracellular)
   ATP [cytosol] + H2O [cytosol] + KDO(2)-lipid (A) [periplasm] -> ADP [cytosol] + H+ [cytosol] + Phosphate [cytosol] + KDO(2)-lipid (A) [extracellular space]
   Genes: YP_006777317.1 and YP_006777318.1 and YP_006777319.1 and YP_006781123.1 and YP_006781124.1

46. Lipid A:hexadecanoate transferase (n-C16:0) (extracellular membrane)
   H+ + Hexadecanoate (n-C16:0) + KDO(2)-lipid (A) -> H2O + Hepta-acylated KDO(2)-lipid (A)  (extracellular space)
   Genes: YP_006780368.1

47. Phosphoethanolamine transferase (c-C16:1)
   KDO(2)-lipid (A) + Phosphatidylethanolamine (dihexadec-9enoyl, n-C16:1) -> 1,2-Diacyl-sn-glycerol (dihexadec-9-enoyl, n-C16:1) + Phosphoethanolamine KDO(2)-lipid (A)  (periplasm)
   Genes: YP_006776965.1 or YP_006781310.1

48. Phosphoethanolamine lipid A transport via ABC system (periplasm to extracellular)
   ATP [cytosol] + H2O [cytosol] + Phosphoethanolamine KDO(2)-lipid (A) [periplasm] -> ADP [cytosol] + H+ [cytosol] + Phosphate [cytosol] + Phosphoethanolamine KDO(2)-lipid (A) [extracellular space]
   Genes: YP_006777317.1 and YP_006777318.1 and YP_006777319.1 and YP_006781123.1 and YP_006781124.1

49. Phosphoethanolamine transferase (c-C16:1)
   KDO(2)-lipid (A) + Phosphatidylethanolamine (dioctadec-11-enoyl, n-C18:1) -> 1,2-Diacyl-sn-glycerol (dioctadec-11-enoyl, n-C18:1) + Phosphoethanolamine KDO(2)-lipid (A)  (periplasm)
   Genes: YP_006776965.1 or YP_006781310.1

50. Endotoxin Synthesis (palmitoleoyl ACP)
   Cis-hexadec-9-enoyl-[acyl-carrier protein] (n-C16:1) + KDO(2)-lipid IV(A) -> Acyl carrier protein + KDO(2)-lipid IV(A) with palmitoleoyl  (cytosol)
   Genes: YP_006778204.1

51. Endotoxin Synthesis (myristoyl transferase)
   KDO(2)-lipid IV(A) with palmitoleoyl + Myristoyl-ACP (n-C14:0ACP) -> Acyl carrier protein + Cold adapted KDO(2)-lipid (A)  (cytosol)
   Genes: YP_006778826.1 or YP_006781077.1

52. Lipid (cold) A transport via ABC system (periplasm)
   ATP [cytosol] + H2O [cytosol] + Cold adapted KDO(2)-lipid (A) [cytosol] -> ADP [cytosol] + H+ [cytosol] + Phosphate [cytosol] + Cold adapted KDO(2)-lipid (A) [periplasm]
   Genes: YP_006780030.1

53. Cold lipid A transport via ABC system (periplasm to extracellular)
   ATP [cytosol] + H2O [cytosol] + Cold adapted KDO(2)-lipid (A) [periplasm] -> ADP [cytosol] + H+ [cytosol] + Phosphate [cytosol] + Cold adapted KDO(2)-lipid (A) [extracellular space]
   Genes: YP_006777317.1 and YP_006777318.1 and YP_006777319.1 and YP_006781123.1 and YP_006781124.1

54. Sedoheptulose 7-phosphate isomerase, EC 5.3.1.28
   Sedoheptulose 7-phosphate -> D-Glycero-D-manno-heptose 7-phosphate  (cytosol)
   Genes: YP_006777368.1 or YP_006780736.1 or YP_006781102.1

55. D-glycero-D-manno-heptose 7-phosphate kinase
   ATP + D-Glycero-D-manno-heptose 7-phosphate -> ADP + D-Glycero-D-manno-heptose 1,7-bisphosphate + H+  (cytosol)
   Genes: YP_006777468.1

56. D-glycero-D-manno-heptose 1,7-bisphosphate phosphatase
   D-Glycero-D-manno-heptose 1,7-bisphosphate + H2O -> D-Glycero-D-manno-heptose 1-phosphate + Phosphate  (cytosol)
   Genes: YP_006780775.1

57. D-glycero-D-manno-hepose 1-phosphate adenyltransferase, EC 2.7.7.70
   ATP + D-Glycero-D-manno-heptose 1-phosphate + H+ -> ADP-D-glycero-D-manno-heptose + Diphosphate  (cytosol)
   Genes: YP_006777468.1

58. ADP-D-glycero-D-manno-heptose epimerase, EC 5.1.3.20
   ADP-D-glycero-D-manno-heptose -> ADP-L-glycero-D-manno-heptose  (cytosol)
   Genes: YP_006776882.1

59. UDP-glucuronate C-4'' decarboxylase, EC 1.1.1.305
   Nicotinamide adenine dinucleotide + UDP-D-glucuronate -> CO2 + Nicotinamide adenine dinucleotide - reduced + UDP-4-keto-pyranose  (cytosol)
   Genes: YP_006778348.1

60. UDP-4''-ketopentose:UDP-4-amino-4-deoxy-L-arabinose aminotransferase, EC 2.6.1.87
   L-Glutamate + UDP-4-keto-pyranose <-> 2-Oxoglutarate + Uridine 5''-diphospho-{beta}-4-deoxy-4-amino-L-arabinose  (cytosol)
   Genes: YP_006778350.1

61. UDP-L-Ara4N formyltransferase, EC 2.1.2.13
   10-Formyltetrahydrofolate + Uridine 5''-diphospho-{beta}-4-deoxy-4-amino-L-arabinose -> H+ + 5,6,7,8-Tetrahydrofolate + Uridine 5''-diphospho-{beta}-4-deoxy-4-formamido-L-arabinose  (cytosol)
   Genes: YP_006778348.1

Subsystem: Lipopolysaccharide Biosynthesis / Recycling